L-valine degradation I in an organism or community that the file does not name
Subsystem of LPlantarum (Anna-cell/mimeco), a genome-scale metabolic model of an organism or community that the file does not name. It holds 7 reactions and 4 genes.

reaction | equation | compartment | EC | gene rule | PMID
L-Leucine:2-oxoglutarate aminotransferase | 2-Oxoglutarate + L-Leucine <=> L-Glutamate + 4MOP | cytosol | 2.6.1.42 | WP_003641425.1 | -
L-Valine:2-oxoglutarate aminotransferase | 2-Oxoglutarate + L-Valine <=> L-Glutamate + 3-Methyl-2-oxobutanoate | cytosol | 2.6.1.42 | WP_003641425.1 | -
L-Isoleucine:2-oxoglutarate aminotransferase | 2-Oxoglutarate + L-Isoleucine <=> L-Glutamate + 3MOP | cytosol | 2.6.1.42 | WP_003641425.1 | -
L-3-Amino-isobutanoate:2-oxoglutarate aminotransferase | 2-Oxoglutarate + L-3-Amino-isobutyrate <=> L-Glutamate + 3-Oxo-2-methylpropanoate | cytosol | 2.6.1.22 | WP_003640457.1 | -
(S)-3-methyl-2-oxopentanoate:NAD+ 2-oxidoreductase (CoA-methylbutanoylating) | NAD + CoA + 3MOP => CO2 + NADH + 2-Methylbutyryl-CoA | cytosol | 1.2.1.25 | WP_003639044.1 and WP_003644592.1 | -
3-methyl-2-oxobutanoate:NAD+ oxidoreductase (CoA-mehtylpropanoylating) | NAD + CoA + 3-Methyl-2-oxobutanoate => CO2 + NADH + Isobutyryl-CoA | cytosol | 1.2.1.25 | WP_003639044.1 and WP_003644592.1 | -
4-methyl-2-oxopentanoate:NAD+ oxidoreductase (CoA-mehtylpropanoylating) | NAD + CoA + 4MOP => CO2 + NADH + Isovaleryl-CoA | cytosol | 1.2.1.25 | WP_003639044.1 and WP_003644592.1 | -